ArabidopsisCoreModel (emilpaulitz/PCM): Arginine and proline metabolism,2-Oxocarboxylic acid metabolism,MetaCyc:L-arginine biosynthesis II (acetyl cycle),MetaCyc:L-ornithine biosynthesis I
Organism: Arabidopsis thaliana
4 reactions and 6 genes.

1. N2-Acetyl-L-ornithine:2-oxoglutarate aminotransferase (R02283), EC 2.6.1.11
   H+ + 2-Oxoglutarate + N-Acetylornithine ⇌ L-Glutamate + N-Acetyl-L-glutamate 5-semialdehyde  (chloroplast)
   Genes: WIN1

2. N-acetyl-L-glutamate-5-semialdehyde:NADP+ 5-oxidoreductase (phosphrylating) (R03443), EC 1.2.1.38
   H+ + Orthophosphate + Nicotinamide adenine dinucleotide phosphate + N-Acetyl-L-glutamate 5-semialdehyde ⇌ Nicotinamide adenine dinucleotide phosphate - reduced + N-Acetyl-L-glutamate 5-phosphate  (chloroplast)
   Genes: AT2G19940

3. ATP:N-acetyl-L-glutamate 5-phosphotransferase (R02649), EC 2.7.2.8
   H+ + Adenosine triphosphate + N-Acetyl-L-glutamate ⇌ Adenosine diphosphate + N-Acetyl-L-glutamate 5-phosphate  (chloroplast)
   Genes: NAGK

4. acetyl-CoA:L-glutamate N-acetyltransferase (R00259), EC 2.3.1.1
   H+ + L-Glutamate + [FA0705] CoA 2:0 [Acetyl coenzyme A] ⇌ Coenzyme A + N-Acetyl-L-glutamate  (chloroplast)
   Genes: NAGS1 or AT2G37500 or NAGS2